One subsystem of Generated by homology with MetaCyc database (JunGeng/Microbiota-D3), a genome-scale metabolic model of Bacteroides fragilis YCH46: 7 reactions and 11 genes.

- (S)-malate ⇌ fumarate + H2O in the system. fumarase;fumarate hydratase;fumarase C;fumarase A;fumarase B (EC 4.2.1.2), encoded by YP_097958.1.
- fumarate + MQH2 ⇌ Menaquinones + succinate in the system. fumarate reductase (EC 1.3.5.4), encoded by YP_101823.1.
- ATP + coenzyme A + succinate ⇌ ADP + phosphate + succinyl-CoA in the system. succinyl-CoA synthetase (ADP-forming);succinate-CoA ligase;Succinyl-CoA ligase;succinyl-CoA ligase (EC 6.2.1.5), encoded by YP_099537.1 or YP_099538.1.
- 2-oxoglutarate + coenzyme A + 2 Oxidized-ferredoxins ⇌ CO2 + H+ + 2 Reduced-ferredoxins + succinyl-CoA in the system. 2-oxoglutarate synthase;2-oxoglutarate:acceptor oxidoreductase;2-oxoglutarate:ferredoxin oxidoreductase (EC 1.2.7.3), encoded by YP_098928.1 or YP_098930.1 or YP_101711.1 or YP_101712.1.
- coenzyme A + 2 Oxidized-ferredoxins + pyruvate ⇌ acetyl-CoA + CO2 + H+ + 2 Reduced-ferredoxins in the system. pyruvate synthase;pyruvate:ferredoxin oxidoreductase;pyruvate ferredoxin oxidoreductase;pyruvate-ferredoxin oxidoreductase (EC 1.2.7.1), encoded by YP_100610.1.
- citrate ⇌ cis-aconitate + H2O in the system. citrate hydro-lyase;citrate dehydratase;citrate hydro-lyase (cis-aconitate-forming);aconitase;aconitate hydratase;Cytoplasmic aconitate hydratase, encoded by YP_101031.1.
- (S)-malate + NAD+ ⇌ NADH + oxaloacetate + H+ in the system. malate dehydrogenase;malate dehydrogenase (NAD-linked);malate dehydrogenase (NAD) (EC 1.1.1.37), encoded by YP_101254.1.

Subsystem: reductive TCA cycle II